Sphingolipid metabolism in Escherichia coli 96 0107
Subsystem of AGORA2 Escherichia coli 96 0107, a genome-scale metabolic model of Escherichia coli 96 0107, version 2.01. It holds 13 reactions and 7 genes.

1. N-Acetyl-D-galactosaminyl-(N-acetylneuraminyl)-D-galactosyl-D-glucosylceramide Hydrolase
   N-Acetyl-D-galactosaminyl-1,4-beta-N-acetylneuraminyl-2,3-alpha-D- galactosyl-1,4-beta-D-glucosylceramide + Water <-> N-acetylneuraminate + GA2  (cytosol)
   Genes: WP_000871478.1

2. (N-Acetylneuraminyl)-D-galactosyl-D-glucosylceramide hydrolase
   beta-D-Galactosyl-1,4-beta-D-glucosylceramide + N-acetylneuraminate <-> alpha-N-acetylneuraminosyl-(2->3)-beta-D-galactosyl-(1->4)-beta-D-glucosylceramide(1-) + Water  (cytosol)
   Genes: WP_000871478.1

3. beta-D-Galactosyl-1,4-beta-D-glucosylceramide galactohydrolase
   beta-D-Galactosyl-1,4-beta-D-glucosylceramide + Water <-> D-Galactose + D-glucosyl-N-acylsphingosine  (cytosol)
   Genes: BD89_RS21640

4. beta-D-Galactosyl-1,4-beta-D-glucosylceramide galactohydrolase
   beta-D-Galactosyl-1,4-beta-D-glucosylceramide + Water <-> beta D-Galactose + D-glucosyl-N-acylsphingosine  (cytosol)
   Genes: BD89_RS21640

5. Phosphatidate Phosphatase, EC 3.1.3.4
   ceramide 1-phosphate(2-) + Water -> N-acylsphingosine + hydrogenphosphate  (cytosol)
   Genes: WP_001302045.1

6. Sphingomyelin Synthase (Homo Sapiens)
   N-acylsphingosine + Phosphatidylcholine -> diglyceride + sphingomyelin betaine  (cytosol)
   Genes: WP_000461646.1
   MetaNetX MNXR104453

7. Sphingomyelin Phosphodiesterase, EC 3.1.4.12
   Water + sphingomyelin betaine -> choline phosphate(1-) + N-acylsphingosine + proton  (cytosol)
   Genes: BD89_RS00335

8. S-Adenosyl-L-Methionine:Phosphodimethylethanolamine N-Methyltransferase, EC 2.1.1.103
   Phosphodimethylethanolamine + S-Adenosyl-L-methionine <-> S-Adenosyl-L-homocysteine + choline phosphate(1-)  (cytosol)
   Genes: WP_000139120.1
   KEGG R06869; MetaNetX MNXR105386

9. S-Adenosyl-L-Methionine:Methylethanolamine Phosphate N-Methyltransferase, EC 2.1.1.103
   N-methylethanolaminium phosphate(1-) + S-Adenosyl-L-methionine <-> Phosphodimethylethanolamine + S-Adenosyl-L-homocysteine + 2 proton  (cytosol)
   Genes: WP_000139120.1
   KEGG R06868; MetaNetX MNXR105385

10. Phosphatidate Phosphatase, EC 3.1.3.4
   Water + sphingosine 1-phosphate(1-) -> hydrogenphosphate + sphingosine(1+)  (cytosol)
   Genes: WP_001302045.1

11. Sialidase, Cytosol (Neu2)
   N-acetylneuraminosyl-D-galactosyl-N-acetyl-D-galactosaminyl-(N-acetylneuraminosyl)-D-galactosyl-D-glucosylceramide dianion + Water -> N-acetylneuraminate + ganglioside GM1  (cytosol)
   Genes: WP_000871478.1

12. Serine C-Palmitoyltransferase, EC 2.3.1.50
   proton + Palmitoyl-CoA (n-C16:0CoA) + L-serine -> (2S)-1-hydroxy-3-oxooctadecan-2-aminium + Carbon dioxide + Coenzyme A  (cytosol)
   Genes: WP_000184851.1
   KEGG R01281; MetaNetX MNXR104347

13. 3-Sn-Phosphatidate Phosphohydrolase Sphingolipid Metabolism, EC 3.1.3.4
   Water + (2S,3R)-2-azaniumyl-3-hydroxyoctadecyl phosphate -> hydrogenphosphate + sphinganine(1+)  (cytosol)
   Genes: WP_001302045.1